Biosynthesis of cofactors - Cucumis sativus (cucumber) (part 1 of 2)
KEGG pathway csv01240
Organism: Cucumis sativus (cucumber) (Eukaryotes > Plants > Eudicots > Cucumber family)
Genes are placed on KEGG's reference pathway by orthology. The organism may not use every step.
Class: Pathway map

[Heme biosynthesis, plants and bacteria, glutamate => heme (module M00121, complete in this genome)]
Step 1: L-Glutamate => L-Glutamyl-tRNA(Glu). tRNA(Glu) + L-Glutamate + ATP <=> L-Glutamyl-tRNA(Glu) + Diphosphate + AMP (R05578, EC 6.1.1.17). Catalysed by glutamyl-tRNA synthetase: 101212759, 101218513.
Step 2: L-Glutamyl-tRNA(Glu) => (S)-4-Amino-5-oxopentanoate. L-Glutamyl-tRNA(Glu) + NADPH + H+ <=> (S)-4-Amino-5-oxopentanoate + tRNA(Glu) + NADP+ (R04109, EC 1.2.1.70). Catalysed by glutamyl-tRNA reductase: 101208135, 101220615.
Step 3: (S)-4-Amino-5-oxopentanoate => 5-Aminolevulinate. 5-Aminolevulinate <=> (S)-4-Amino-5-oxopentanoate (R02272, EC 5.4.3.8). Catalysed by glutamate-1-semialdehyde 2,1-aminomutase: 101207399.
Step 4: 5-Aminolevulinate => Porphobilinogen. 2 5-Aminolevulinate <=> Porphobilinogen + 2 H2O (R00036, EC 4.2.1.24). Catalysed by porphobilinogen synthase: 101222312.
Step 5: Porphobilinogen => Hydroxymethylbilane. 4 Porphobilinogen + H2O <=> Hydroxymethylbilane + 4 Ammonia (R00084, EC 2.5.1.61). Catalysed by hydroxymethylbilane synthase: 101219749.
Step 6: Hydroxymethylbilane => Uroporphyrinogen III. Hydroxymethylbilane <=> Uroporphyrinogen III + H2O (R03165, EC 4.2.1.75). Catalysed by uroporphyrinogen-III synthase: 101203770.
Step 7: Uroporphyrinogen III => Coproporphyrinogen III. Uroporphyrinogen III <=> Coproporphyrinogen III + 4 CO2 (R03197, EC 4.1.1.37). Catalysed by uroporphyrinogen decarboxylase: 101212208, 101212245.
Step 8: Coproporphyrinogen III => Protoporphyrinogen IX. Coproporphyrinogen III + Oxygen <=> Protoporphyrinogen IX + 2 CO2 + 2 H2O (R03220, EC 1.3.3.3). Catalysed by coproporphyrinogen III oxidase: 101209548.
Step 9: Protoporphyrinogen IX => Protoporphyrin. Protoporphyrinogen IX + 3 Oxygen <=> Protoporphyrin + 3 Hydrogen peroxide (R03222, EC 1.3.3.4). Catalysed by protoporphyrinogen/coproporphyrinogen III oxidase: 101213181, 101214667.
Step 10: Protoporphyrin => Heme. Protoporphyrin + Fe2+ <=> Heme + 2 H+ (R00310, EC 4.98.1.1). Catalysed by protoporphyrin/coproporphyrin ferrochelatase: 101216568, HEMH (101217584).

[Phylloquinone biosynthesis, chorismate (+ phytyl-PP) => phylloquinol (module M00932, complete in this genome)]
Step 1: Chorismate <=> Isochorismate (R01717, EC 5.4.4.2). Catalysed by menaquinone-specific isochorismate synthase: 101218602; isochorismate synthase / 2-succinyl-5-enolpyruvyl-6-hydroxy-3-cyclohexene-1-carboxylate synthase / 2-succinyl-6-hydroxy-2,4-cyclohexadiene-1-carboxylate synthase / o-succinylbenzoate synthase: 101217012.
Step 2: Isochorismate => 2-Succinyl-5-enolpyruvyl-6-hydroxy-3-cyclohexene-1-carboxylate. Isochorismate + 2-Oxoglutarate <=> 2-Succinyl-5-enolpyruvyl-6-hydroxy-3-cyclohexene-1-carboxylate + CO2 (R08165, EC 2.2.1.9). Catalysed by isochorismate synthase / 2-succinyl-5-enolpyruvyl-6-hydroxy-3-cyclohexene-1-carboxylate synthase / 2-succinyl-6-hydroxy-2,4-cyclohexadiene-1-carboxylate synthase / o-succinylbenzoate synthase: 101217012.
Step 3: 2-Succinyl-5-enolpyruvyl-6-hydroxy-3-cyclohexene-1-carboxylate => (1R,6R)-6-Hydroxy-2-succinylcyclohexa-2,4-diene-1-carboxylate. 2-Succinyl-5-enolpyruvyl-6-hydroxy-3-cyclohexene-1-carboxylate <=> (1R,6R)-6-Hydroxy-2-succinylcyclohexa-2,4-diene-1-carboxylate + Pyruvate (R08166, EC 4.2.99.20). Catalysed by isochorismate synthase / 2-succinyl-5-enolpyruvyl-6-hydroxy-3-cyclohexene-1-carboxylate synthase / 2-succinyl-6-hydroxy-2,4-cyclohexadiene-1-carboxylate synthase / o-succinylbenzoate synthase: 101217012.
Step 4: (1R,6R)-6-Hydroxy-2-succinylcyclohexa-2,4-diene-1-carboxylate => 2-Succinylbenzoate. 2-Succinylbenzoate + H2O <=> (1R,6R)-6-Hydroxy-2-succinylcyclohexa-2,4-diene-1-carboxylate (R04031, EC 4.2.1.113). Catalysed by isochorismate synthase / 2-succinyl-5-enolpyruvyl-6-hydroxy-3-cyclohexene-1-carboxylate synthase / 2-succinyl-6-hydroxy-2,4-cyclohexadiene-1-carboxylate synthase / o-succinylbenzoate synthase: 101217012.
Step 5: 2-Succinylbenzoate => 2-Succinylbenzoyl-CoA. ATP + 2-Succinylbenzoate + CoA <=> AMP + Diphosphate + 2-Succinylbenzoyl-CoA (R04030, EC 6.2.1.26). Catalysed by o-succinylbenzoate---CoA ligase: 101212842.
Step 6: 2-Succinylbenzoyl-CoA => 1,4-Dihydroxy-2-naphthoyl-CoA. 2-Succinylbenzoyl-CoA <=> 1,4-Dihydroxy-2-naphthoyl-CoA + H2O (R07263, EC 4.1.3.36). Catalysed by naphthoate synthase: 101216706.
Step 7: 1,4-Dihydroxy-2-naphthoyl-CoA => 1,4-Dihydroxy-2-naphthoate. 1,4-Dihydroxy-2-naphthoyl-CoA + H2O <=> 1,4-Dihydroxy-2-naphthoate + CoA (R07262, EC 3.1.2.28). Catalysed by 1,4-dihydroxy-2-naphthoyl-CoA hydrolase: 101206950, 101207188.
Step 8: 1,4-Dihydroxy-2-naphthoate => 2-Carboxy-1,4-naphthoquinone. Reaction R12254. No gene is listed for this step.
Step 9: 2-Carboxy-1,4-naphthoquinone + Phytyl diphosphate => 2-Phytyl-1,4-naphthoquinone. Phytyl diphosphate + 2-Carboxy-1,4-naphthoquinone <=> 2-Phytyl-1,4-naphthoquinone + Diphosphate + CO2 (R12255, EC 2.5.1.130). Catalysed by 2-carboxy-1,4-naphthoquinone phytyltransferase: 101221829.
Step 10: 2-Phytyl-1,4-naphthoquinone => Demethylphylloquinol. 2-Phytyl-1,4-naphthoquinone + NADPH + H+ <=> Demethylphylloquinol + NADP+ (R11061, EC 1.6.5.12). Catalysed by demethylphylloquinone reductase: 101223053.
Step 11: Demethylphylloquinol => Phylloquinol. Demethylphylloquinol + S-Adenosyl-L-methionine <=> Phylloquinol + S-Adenosyl-L-homocysteine (R04994, EC 2.1.1.329). Catalysed by demethylphylloquinol methyltransferase: 101208642.

[Riboflavin biosynthesis, plants and bacteria, GTP => riboflavin/FMN/FAD (module M00125, complete in this genome)]
Step 1: GTP => 2,5-Diamino-6-(5-phospho-D-ribosylamino)pyrimidin-4(3H)-one. GTP + 4 H2O <=> Formate + 2,5-Diamino-6-(5-phospho-D-ribosylamino)pyrimidin-4(3H)-one + 2 Orthophosphate (R00425, EC 3.5.4.25). Catalysed by 3,4-dihydroxy 2-butanone 4-phosphate synthase / GTP cyclohydrolase II: 101212510, 101222220, 101222456.
Step 2: 2,5-Diamino-6-(5-phospho-D-ribosylamino)pyrimidin-4(3H)-one => 5-Amino-6-(5'-phosphoribosylamino)uracil. 2,5-Diamino-6-(5-phospho-D-ribosylamino)pyrimidin-4(3H)-one + H2O <=> 5-Amino-6-(5'-phosphoribosylamino)uracil + Ammonia (R03459, EC 3.5.4.26). Catalysed by diaminohydroxyphosphoribosylaminopyrimidine deaminase / 5-amino-6-(5-phosphoribosylamino)uracil reductase: 101202904, 101205892, 101206129.
Step 3: 5-Amino-6-(5'-phosphoribosylamino)uracil => 5-Amino-6-(5'-phospho-D-ribitylamino)uracil. 5-Amino-6-(5'-phospho-D-ribitylamino)uracil + NADP+ <=> 5-Amino-6-(5'-phosphoribosylamino)uracil + NADPH + H+ (R03458, EC 1.1.1.193). Catalysed by diaminohydroxyphosphoribosylaminopyrimidine deaminase / 5-amino-6-(5-phosphoribosylamino)uracil reductase: 101202904, 101205892, 101206129.
Step 4: 5-Amino-6-(5'-phospho-D-ribitylamino)uracil => 5-Amino-6-(1-D-ribitylamino)uracil. 5-Amino-6-(5'-phospho-D-ribitylamino)uracil + H2O <=> 5-Amino-6-(1-D-ribitylamino)uracil + Orthophosphate (R07280, EC 3.1.3.104). Catalysed by FMN hydrolase / 5-amino-6-(5-phospho-D-ribitylamino)uracil phosphatase: 101210563; 5-amino-6-(5-phospho-D-ribitylamino)uracil phosphatase: 101210862.
Step 5: New starting compound: D-Ribulose 5-phosphate => L-3,4-Dihydroxybutan-2-one 4-phosphate. D-Ribulose 5-phosphate <=> L-3,4-Dihydroxybutan-2-one 4-phosphate + Formate (R07281, EC 4.1.99.12). Catalysed by 3,4-dihydroxy 2-butanone 4-phosphate synthase / GTP cyclohydrolase II: 101212510, 101222220, 101222456.
Step 6: 5-Amino-6-(1-D-ribitylamino)uracil + L-3,4-Dihydroxybutan-2-one 4-phosphate => 6,7-Dimethyl-8-(D-ribityl)lumazine. 5-Amino-6-(1-D-ribitylamino)uracil + L-3,4-Dihydroxybutan-2-one 4-phosphate <=> 6,7-Dimethyl-8-(D-ribityl)lumazine + 2 H2O + Orthophosphate (R04457, EC 2.5.1.78). Catalysed by 6,7-dimethyl-8-ribityllumazine synthase: 101204063.
Step 7: 6,7-Dimethyl-8-(D-ribityl)lumazine => Riboflavin. 2 6,7-Dimethyl-8-(D-ribityl)lumazine <=> Riboflavin + 5-Amino-6-(1-D-ribitylamino)uracil (R00066, EC 2.5.1.9). Catalysed by riboflavin synthase: 101204942, 105435790.
Step 8: Riboflavin => FMN. ATP + Riboflavin <=> ADP + FMN (R00549, EC 2.7.1.26). Catalysed by riboflavin kinase / FMN hydrolase: 101204867, 101207959.
Step 9: FMN => FAD. ATP + FMN <=> Diphosphate + FAD (R00161, EC 2.7.7.2). Catalysed by FAD synthetase: 101215305.

[Ascorbate biosynthesis, plants, fructose-6P => ascorbate (module M00114, complete in this genome)]
Step 1: D-Fructose 6-phosphate => D-Mannose 6-phosphate. D-Mannose 6-phosphate <=> D-Fructose 6-phosphate (R00772, EC 5.3.1.8). Catalysed by mannose-6-phosphate isomerase: 101220595, 101223130.
Step 2: D-Mannose 6-phosphate <=> D-Mannose 1-phosphate (R01818, EC 5.4.2.8). Catalysed by phosphomannomutase: 101212422.
Step 3: D-Mannose 1-phosphate => GDP-mannose. GTP + D-Mannose 1-phosphate <=> Diphosphate + GDP-mannose (R00885, EC 2.7.7.13). Catalysed by mannose-1-phosphate guanylyltransferase: 101211496, 101213901, 101220533.
Step 4: GDP-mannose <=> GDP-L-galactose (R00889, EC 5.1.3.18). Catalysed by GDP-D-mannose 3', 5'-epimerase: 101222554.
Step 5: GDP-L-galactose => beta-L-Galactose 1-phosphate. GDP-L-galactose + D-Mannose 1-phosphate <=> beta-L-Galactose 1-phosphate + GDP-mannose (R07678, EC 2.7.7.69). Catalysed by GDP-L-galactose phosphorylase: 101205337.
Step 6: beta-L-Galactose 1-phosphate => L-Galactose. beta-L-Galactose 1-phosphate + H2O <=> L-Galactose + Orthophosphate (R07674, EC 3.1.3.93). Catalysed by inositol-phosphate phosphatase / L-galactose 1-phosphate phosphatase: 101206261, 101217972.
Step 7: L-Galactose => L-Galactono-1,4-lactone. L-Galactose + NAD+ <=> L-Galactono-1,4-lactone + NADH + H+ (R07675, EC 1.1.1.316). Catalysed by L-galactose dehydrogenase: 101206435.
Step 8: L-Galactono-1,4-lactone => Ascorbate. L-Galactono-1,4-lactone + 2 Ferricytochrome c <=> Ascorbate + 2 Ferrocytochrome c + 2 H+ (R00640, EC 1.3.2.3). Catalysed by L-galactono-1,4-lactone dehydrogenase: 101215955.

[Tetrahydrofolate biosynthesis, GTP => THF (module M00126, complete in this genome)]
Step 1: GTP => Formamidopyrimidine nucleoside triphosphate. GTP + H2O <=> Formamidopyrimidine nucleoside triphosphate (R00428, EC 3.5.4.16). Catalysed by GTP cyclohydrolase IA: 101210466, 101211911.
Step 2: Formamidopyrimidine nucleoside triphosphate => 2,5-Diaminopyrimidine nucleoside triphosphate. Formamidopyrimidine nucleoside triphosphate + H2O <=> 2,5-Diaminopyrimidine nucleoside triphosphate + Formate (R05046, EC 3.5.4.16). Catalysed by GTP cyclohydrolase IA: 101210466, 101211911.
Step 3: 2,5-Diaminopyrimidine nucleoside triphosphate <=> 2,5-Diamino-6-(5'-triphosphoryl-3',4'-trihydroxy-2'-oxopentyl)-amino-4-oxopyrimidine (R05048, EC 3.5.4.16). Catalysed by GTP cyclohydrolase IA: 101210466, 101211911.
Step 4: 2,5-Diamino-6-(5'-triphosphoryl-3',4'-trihydroxy-2'-oxopentyl)-amino-4-oxopyrimidine => 7,8-Dihydroneopterin 3'-triphosphate. 7,8-Dihydroneopterin 3'-triphosphate + H2O <=> 2,5-Diamino-6-(5'-triphosphoryl-3',4'-trihydroxy-2'-oxopentyl)-amino-4-oxopyrimidine (R04639, EC 3.5.4.16). Catalysed by GTP cyclohydrolase IA: 101210466, 101211911.
Step 5: 7,8-Dihydroneopterin 3'-triphosphate => Dihydroneopterin phosphate. Reaction R04638. No gene is listed for this step.
Step 6: Dihydroneopterin phosphate => 7,8-Dihydroneopterin. Reaction R04621. No gene is listed for this step.
* Alternative to steps 5-6: 7,8-Dihydroneopterin 3'-triphosphate => 7,8-Dihydroneopterin. 7,8-Dihydroneopterin 3'-triphosphate + 3 H2O <=> 7,8-Dihydroneopterin + 3 Orthophosphate (R04620, EC 3.1.3.1). Catalysed by alkaline phosphatase D: 101210375.
Step 7: 7,8-Dihydroneopterin => 6-(Hydroxymethyl)-7,8-dihydropterin. 7,8-Dihydroneopterin <=> Glycolaldehyde + 6-(Hydroxymethyl)-7,8-dihydropterin (R03504, EC 4.1.2.25). Catalysed by 7,8-dihydroneopterin aldolase/epimerase/oxygenase: 101220531.
Step 8: 6-(Hydroxymethyl)-7,8-dihydropterin => 6-Hydroxymethyl-7,8-dihydropterin diphosphate. ATP + 6-(Hydroxymethyl)-7,8-dihydropterin <=> AMP + 6-Hydroxymethyl-7,8-dihydropterin diphosphate (R03503, EC 2.7.6.3). Catalysed by 2-amino-4-hydroxy-6-hydroxymethyldihydropteridine diphosphokinase / dihydropteroate synthase: 101213228.
Step 9: From the product of step 7: 6-(Hydroxymethyl)-7,8-dihydropterin => Dihydropteroate. 6-(Hydroxymethyl)-7,8-dihydropterin + 4-Aminobenzoate <=> Dihydropteroate + H2O (R03066, EC 2.5.1.15). Catalysed by 2-amino-4-hydroxy-6-hydroxymethyldihydropteridine diphosphokinase / dihydropteroate synthase: 101213228.
Step 10: From the product of step 8: 6-Hydroxymethyl-7,8-dihydropterin diphosphate => Dihydropteroate. 6-Hydroxymethyl-7,8-dihydropterin diphosphate + 4-Aminobenzoate <=> Diphosphate + Dihydropteroate (R03067, EC 2.5.1.15). Catalysed by 2-amino-4-hydroxy-6-hydroxymethyldihydropteridine diphosphokinase / dihydropteroate synthase: 101213228.
Step 11: Dihydropteroate => Dihydrofolate. ATP + Dihydropteroate + L-Glutamate <=> ADP + Orthophosphate + Dihydrofolate (R02237, EC 6.3.2.12, 6.3.2.17). Catalysed by folylpolyglutamate synthase: 101208053, 101209617; dihydrofolate synthase: 101208344.
Step 12: Dihydrofolate <=> Tetrahydrofolate. Tetrahydrofolate + NAD+ <=> Dihydrofolate + NADH + H+ (R00936, EC 1.5.1.3). Catalysed by dihydrofolate reductase / thymidylate synthase: 101208660. Alternatively: Tetrahydrofolate + NADP+ <=> Dihydrofolate + NADPH + H+ (R00939, EC 1.5.1.3). Catalysed by dihydrofolate reductase / thymidylate synthase: 101208660.

[Tocopherol/tocotorienol biosynthesis, homogentisate + phytyl/geranylgeranyl-PP => tocopherol/tocotorienol (module M00112, complete in this genome)]
Step 1: Phytyl diphosphate + Homogentisate => 2-Methyl-6-phytylquinol. Phytyl diphosphate + Homogentisate <=> 2-Methyl-6-phytylquinol + Diphosphate + CO2 (R07500, EC 2.5.1.115). Catalysed by homogentisate phytyltransferase / homogentisate geranylgeranyltransferase: 101221791.
Step 2: 2-Methyl-6-phytylquinol => 2,3-Dimethyl-5-phytylquinol. 2-Methyl-6-phytylquinol + S-Adenosyl-L-methionine <=> 2,3-Dimethyl-5-phytylquinol + S-Adenosyl-L-homocysteine (R07501, EC 2.1.1.295). Catalysed by MPBQ/MSBQ methyltransferase: 101218864.
Step 3: 2,3-Dimethyl-5-phytylquinol <=> gamma-Tocopherol (R07502, EC 5.5.1.24). Catalysed by tocopherol cyclase: 101206720.
Step 4: gamma-Tocopherol => alpha-Tocopherol. S-Adenosyl-L-methionine + gamma-Tocopherol <=> S-Adenosyl-L-homocysteine + alpha-Tocopherol (R07236, EC 2.1.1.95). Catalysed by tocopherol O-methyltransferase: 101205148.
Step 5: From the product of step 1: 2-Methyl-6-phytylquinol <=> delta-Tocopherol (R07503, EC 5.5.1.24). Catalysed by tocopherol cyclase: 101206720.
Step 6: delta-Tocopherol => beta-Tocopherol. delta-Tocopherol + S-Adenosyl-L-methionine <=> beta-Tocopherol + S-Adenosyl-L-homocysteine (R07504, EC 2.1.1.95). Catalysed by tocopherol O-methyltransferase: 101205148.
Step 7: From the substrate of step 1: Geranylgeranyl diphosphate + Homogentisate => 6-Geranylgeranyl-2-methylbenzene-1,4-diol. Geranylgeranyl diphosphate + Homogentisate <=> Diphosphate + 6-Geranylgeranyl-2-methylbenzene-1,4-diol + CO2 (R10708, EC 2.5.1.116). Catalysed by homogentisate phytyltransferase / homogentisate geranylgeranyltransferase: 101221791.
Step 8: 6-Geranylgeranyl-2-methylbenzene-1,4-diol => 6-Geranylgeranyl-2,3-dimethylbenzene-1,4-diol. S-Adenosyl-L-methionine + 6-Geranylgeranyl-2-methylbenzene-1,4-diol <=> S-Adenosyl-L-homocysteine + 6-Geranylgeranyl-2,3-dimethylbenzene-1,4-diol (R10710, EC 2.1.1.295). Catalysed by MPBQ/MSBQ methyltransferase: 101218864.
Step 9: 6-Geranylgeranyl-2,3-dimethylbenzene-1,4-diol => gamma-Tocotrienol. gamma-Tocotrienol <=> 6-Geranylgeranyl-2,3-dimethylbenzene-1,4-diol (R10624, EC 5.5.1.24). Catalysed by tocopherol cyclase: 101206720.
Step 10: gamma-Tocotrienol => alpha-Tocotrienol. S-Adenosyl-L-methionine + gamma-Tocotrienol <=> S-Adenosyl-L-homocysteine + alpha-Tocotrienol (R10491, EC 2.1.1.95). Catalysed by tocopherol O-methyltransferase: 101205148.
Step 11: From the product of step 7: 6-Geranylgeranyl-2-methylbenzene-1,4-diol => delta-Tocotrienol. delta-Tocotrienol <=> 6-Geranylgeranyl-2-methylbenzene-1,4-diol (R10623, EC 5.5.1.24). Catalysed by tocopherol cyclase: 101206720.
Step 12: delta-Tocotrienol => beta-Tocotrienol. S-Adenosyl-L-methionine + delta-Tocotrienol <=> S-Adenosyl-L-homocysteine + beta-Tocotrienol (R10492, EC 2.1.1.95). Catalysed by tocopherol O-methyltransferase: 101205148.

[Thiamine biosynthesis, plants, AIR (+ NAD+) => TMP/thiamine/TPP (module M00897, complete in this genome)]
Step 1: Glycine + NAD+ => ADP-5-ethyl-4-methylthiazole-2-carboxylate. NAD+ + Glycine + [Protein]-L-cysteine <=> ADP-5-ethyl-4-methylthiazole-2-carboxylate + Nicotinamide + [Protein]-dehydroalanine + 3 H2O (R10685, EC 2.4.2.60). Catalysed by cysteine-dependent adenosine diphosphate thiazole synthase: 101211553.
Step 2: ADP-5-ethyl-4-methylthiazole-2-carboxylate => 2-(2-Carboxy-4-methylthiazol-5-yl)ethyl phosphate. Reaction R10711. No gene is listed for this step.
Step 3: New starting compound: Aminoimidazole ribotide => 4-Amino-2-methyl-5-(phosphooxymethyl)pyrimidine. Aminoimidazole ribotide + S-Adenosyl-L-methionine <=> 4-Amino-2-methyl-5-(phosphooxymethyl)pyrimidine + 5'-Deoxyadenosine + L-Methionine + Formate + CO (R03472, EC 4.1.99.17). Catalysed by phosphomethylpyrimidine synthase: 101213554.
Step 4: 4-Amino-2-methyl-5-(phosphooxymethyl)pyrimidine => 4-Amino-5-hydroxymethyl-2-methylpyrimidine diphosphate. ATP + 4-Amino-2-methyl-5-(phosphooxymethyl)pyrimidine <=> ADP + 4-Amino-5-hydroxymethyl-2-methylpyrimidine diphosphate (R04509, EC 2.7.4.7). Catalysed by hydroxymethylpyrimidine kinase / phosphomethylpyrimidine kinase / thiamine-phosphate diphosphorylase: 101222631, 116403817.
Step 5: 4-Amino-5-hydroxymethyl-2-methylpyrimidine diphosphate + 2-(2-Carboxy-4-methylthiazol-5-yl)ethyl phosphate => Thiamin monophosphate. 4-Amino-5-hydroxymethyl-2-methylpyrimidine diphosphate + 2-(2-Carboxy-4-methylthiazol-5-yl)ethyl phosphate <=> Thiamin monophosphate + Diphosphate + CO2 (R10712, EC 2.5.1.3). Catalysed by hydroxymethylpyrimidine kinase / phosphomethylpyrimidine kinase / thiamine-phosphate diphosphorylase: 101222631, 116403817.
Step 6: Thiamin monophosphate => Thiamine. Thiamin monophosphate + H2O <=> Thiamine + Orthophosphate (R02135, EC 3.1.3.100). Catalysed by thiamine phosphate phosphatase / amino-HMP aminohydrolase: 101217744.
Step 7: Thiamine => Thiamin diphosphate. ATP + Thiamine <=> AMP + Thiamin diphosphate (R00619, EC 2.7.6.2). Catalysed by thiamine pyrophosphokinase: 101210895.

[Pyrimidine ribonucleotide biosynthesis, UMP => UDP/UTP,CDP/CTP (module M00052, complete in this genome)]
Step 1: UMP <=> UDP. ATP + UMP <=> ADP + UDP (R00158, EC 2.7.4.14, 2.7.4.22). Catalysed by uridylate kinase: 101221565; UMP-CMP kinase: 101204669, 101217681, 101223081.
Step 2: UDP <=> UTP. ATP + UDP <=> ADP + UTP (R00156, EC 2.7.4.6). Catalysed by nucleoside-diphosphate kinase: 101210301, 101212831, 101217169.
Step 3: UTP => CTP. ATP + UTP + Ammonia <=> ADP + Orthophosphate + CTP (R00571, EC 6.3.4.2). Catalysed by CTP synthase: 101203215, 101213614, 101219296. Alternatively: ATP + UTP + L-Glutamine + H2O <=> ADP + Orthophosphate + CTP + L-Glutamate (R00573, EC 6.3.4.2). Catalysed by CTP synthase: 101203215, 101213614, 101219296.
Step 4: CTP <=> CDP. ATP + CDP <=> ADP + CTP (R00570, EC 2.7.4.6). Catalysed by nucleoside-diphosphate kinase: 101210301, 101212831, 101217169.

[NAD biosynthesis, aspartate => quinolinate => NAD (module M00115, complete in this genome)]
Step 1: L-Aspartate => Iminoaspartate. L-Aspartate + Oxygen <=> Iminoaspartate + Hydrogen peroxide (R00481, EC 1.4.3.16). Catalysed by L-aspartate oxidase: 101205815.
Step 2: Iminoaspartate => Quinolinate. Quinolinate + 2 H2O + Orthophosphate <=> Iminoaspartate + Glycerone phosphate (R04292, EC 2.5.1.72). Catalysed by quinolinate synthase: 101208114.
Step 3: Quinolinate => Nicotinate D-ribonucleotide. Nicotinate D-ribonucleotide + Diphosphate + CO2 <=> Quinolinate + 5-Phospho-alpha-D-ribose 1-diphosphate (R03348, EC 2.4.2.19). Catalysed by nicotinate-nucleotide pyrophosphorylase (carboxylating): 101208793, 116405617.
Step 4: Nicotinate D-ribonucleotide => Deamino-NAD+. ATP + Nicotinate D-ribonucleotide <=> Diphosphate + Deamino-NAD+ (R03005, EC 2.7.7.1, 2.7.7.18). Catalysed by nicotinamide mononucleotide adenylyltransferase: 101222585.
Step 5: Deamino-NAD+ => NAD+. ATP + Deamino-NAD+ + L-Glutamine + H2O <=> AMP + Diphosphate + NAD+ + L-Glutamate (R00257, EC 6.3.5.1). Catalysed by NAD+ synthase (glutamine-hydrolysing): 101207747.

[Coenzyme A biosynthesis, pantothenate => CoA (module M00120, complete in this genome)]
Step 1: Pantothenate => D-4'-Phosphopantothenate. ATP + Pantothenate <=> ADP + D-4'-Phosphopantothenate (R03018, EC 2.7.1.33). Catalysed by type II pantothenate kinase: 101216215.
Step 2: D-4'-Phosphopantothenate => (R)-4'-Phosphopantothenoyl-L-cysteine. ATP + D-4'-Phosphopantothenate + L-Cysteine <=> AMP + Diphosphate + (R)-4'-Phosphopantothenoyl-L-cysteine (R04230, EC 6.3.2.51). Catalysed by phosphopantothenate---cysteine ligase (ATP): 101214416.
Step 3: (R)-4'-Phosphopantothenoyl-L-cysteine => Pantetheine 4'-phosphate. (R)-4'-Phosphopantothenoyl-L-cysteine <=> Pantetheine 4'-phosphate + CO2 (R03269, EC 4.1.1.36). Catalysed by phosphopantothenoylcysteine decarboxylase: 101203462, 101211378.
Step 4: Pantetheine 4'-phosphate => Dephospho-CoA. ATP + Pantetheine 4'-phosphate <=> Diphosphate + Dephospho-CoA (R03035, EC 2.7.7.3). Catalysed by pantetheine-phosphate adenylyltransferase: 101222371.
Step 5: Dephospho-CoA => CoA. ATP + Dephospho-CoA <=> ADP + CoA (R00130, EC 2.7.1.24). Catalysed by dephospho-CoA kinase: 101209408.

[Biotin biosynthesis, pimeloyl-ACP/CoA => biotin (module M00123, complete in this genome)]
Step 1: Pimeloyl-[acyl-carrier protein] => 8-Amino-7-oxononanoate. Pimeloyl-[acyl-carrier protein] + L-Alanine <=> 8-Amino-7-oxononanoate + Acyl-carrier protein + CO2 (R10124, EC 2.3.1.47). Catalysed by 8-amino-7-oxononanoate synthase: 101213297.
Step 2: New starting compound: Pimeloyl-CoA => 8-Amino-7-oxononanoate. Pimeloyl-CoA + L-Alanine <=> 8-Amino-7-oxononanoate + CoA + CO2 (R03210, EC 2.3.1.47). Catalysed by 8-amino-7-oxononanoate synthase: 101213297.
Step 3: 8-Amino-7-oxononanoate => 7,8-Diaminononanoate. S-Adenosyl-L-methionine + 8-Amino-7-oxononanoate <=> S-Adenosyl-4-methylthio-2-oxobutanoate + 7,8-Diaminononanoate (R03231, EC 2.6.1.62). Catalysed by bifunctional dethiobiotin synthetase / spermidine---8-amino-7-oxononanoate transaminase: 101216016.
Step 4: 7,8-Diaminononanoate => Dethiobiotin. ATP + 7,8-Diaminononanoate + CO2 <=> ADP + Orthophosphate + Dethiobiotin (R03182, EC 6.3.3.3). Catalysed by bifunctional dethiobiotin synthetase / spermidine---8-amino-7-oxononanoate transaminase: 101216016.
Step 5: Dethiobiotin => Biotin. Dethiobiotin + Sulfur donor + 2 S-Adenosyl-L-methionine + 2 e- + 2 H+ <=> Biotin + 2 L-Methionine + 2 5'-Deoxyadenosine (R01078, EC 2.8.1.6). Catalysed by biotin synthase: 101222084.

[Molybdenum cofactor biosynthesis, GTP => molybdenum cofactor (module M00880, complete in this genome)]
Step 1: GTP => (8S)-3',8-Cyclo-7,8-dihydroguanosine 5'-triphosphate. GTP + S-Adenosyl-L-methionine + Reduced acceptor <=> (8S)-3',8-Cyclo-7,8-dihydroguanosine 5'-triphosphate + 5'-Deoxyadenosine + L-Methionine + Acceptor (R09394, EC 4.1.99.22). Catalysed by GTP 3',8-cyclase: 101220174.
Step 2: (8S)-3',8-Cyclo-7,8-dihydroguanosine 5'-triphosphate => Precursor Z. (8S)-3',8-Cyclo-7,8-dihydroguanosine 5'-triphosphate + H2O <=> Precursor Z + Diphosphate (R11372, EC 4.6.1.17). Catalysed by cyclic pyranopterin monophosphate synthase: 101210756.
Step 3: Precursor Z => Molybdopterin. Precursor Z + 2 Thiocarboxy-[sulfur-carrier protein] <=> Molybdopterin + 2 Sulfur-carrier protein (R09395, EC 2.8.1.12). Catalysed by molybdopterin synthase catalytic subunit: 101223106.
Step 4: Molybdopterin => Adenylated molybdopterin. ATP + Molybdopterin <=> Diphosphate + Adenylated molybdopterin (R09726, EC 2.7.7.75). Catalysed by gephyrin: 101214811.
Step 5: Adenylated molybdopterin => Molybdoenzyme molybdenum cofactor. Adenylated molybdopterin + Molybdate <=> Molybdoenzyme molybdenum cofactor + AMP + H2O (R09735, EC 2.10.1.1). Catalysed by gephyrin: 101214811.

[Adenine ribonucleotide biosynthesis, IMP => ADP,ATP (module M00049, complete in this genome)]
Step 1: IMP => N6-(1,2-Dicarboxyethyl)-AMP. GTP + IMP + L-Aspartate <=> GDP + Orthophosphate + N6-(1,2-Dicarboxyethyl)-AMP (R01135, EC 6.3.4.4). Catalysed by adenylosuccinate synthase: 101202854.
Step 2: N6-(1,2-Dicarboxyethyl)-AMP => AMP. N6-(1,2-Dicarboxyethyl)-AMP <=> Fumarate + AMP (R01083, EC 4.3.2.2). Catalysed by adenylosuccinate lyase: 101209967.
Step 3: AMP => ADP. ATP + AMP <=> 2 ADP (R00127, EC 2.7.4.3). Catalysed by adenylate kinase: 101203230, 101214286, 101215517, 101216714, 101217918, 101221935, 101221997; adenylate kinase: 101214103.
